One subsystem of blankName (saracardoso/Metabolic_Models), a genome-scale metabolic model of Homo sapiens: 4034 reactions and 586 genes (part 16 of 21).

3015. Transport of LeuAspLys, Extracellular
   H+ [extracellular] + Leucyl-Aspartyl-Lysine [extracellular] => H+ [cytosol] + Leucyl-Aspartyl-Lysine [cytosol]
   Genes: SLC15A1 or SLC15A2 Closed in the default model.

3016. Transport of LeuLeuTrp, Extracellular
   H+ [extracellular] + Leucyl-Leucyl-Tryptophan [extracellular] => H+ [cytosol] + Leucyl-Leucyl-Tryptophan [cytosol]
   Genes: SLC15A1 or SLC15A2 Closed in the default model.

3017. Transport of LeuPro, Extracellular
   H+ [extracellular] + Leucyl-Proline [extracellular] => H+ [cytosol] + Leucyl-Proline [cytosol]
   Genes: SLC15A1 or SLC15A2 Closed in the default model.

3018. Transport of LeuProArg, Extracellular
   H+ [extracellular] + Leucyl-Prolyl-Arginine [extracellular] => H+ [cytosol] + Leucyl-Prolyl-Arginine [cytosol]
   Genes: SLC15A1 or SLC15A2 Closed in the default model.

3019. Transport of LeuSerTrp, Extracellular
   H+ [extracellular] + Leucyl-Seryl-Tryptophan [extracellular] => H+ [cytosol] + Leucyl-Seryl-Tryptophan [cytosol]
   Genes: SLC15A1 or SLC15A2 Closed in the default model.

3020. Transport of LeuTrp, Extracellular
   H+ [extracellular] + Leucyl-Tryptophan [extracellular] => H+ [cytosol] + Leucyl-Tryptophan [cytosol]
   Genes: SLC15A1 or SLC15A2 Closed in the default model.

3021. Transport of LeuTrpArg, Extracellular
   H+ [extracellular] + Leucyl-Tryptophanyl-Arginine [extracellular] => H+ [cytosol] + Leucyl-Tryptophanyl-Arginine [cytosol]
   Genes: SLC15A1 or SLC15A2 Closed in the default model.

3022. Transport of Leutyrtyr, Extracellular
   H+ [extracellular] + Leucyl-Tyrosyl-Tyrosine [extracellular] => H+ [cytosol] + Leucyl-Tyrosyl-Tyrosine [cytosol]
   Genes: SLC15A1 or SLC15A2 Closed in the default model.

3023. Transport of LeuVal, Extracellular
   H+ [extracellular] + Leucyl-Valine [extracellular] => H+ [cytosol] + Leucyl-Valine [cytosol]
   Genes: SLC15A1 or SLC15A2 Closed in the default model.

3024. Transport of LysArgLeu, Extracellular
   H+ [extracellular] + Lysyl-Arginyl-Leucine [extracellular] => H+ [cytosol] + Lysyl-Arginyl-Leucine [cytosol]
   Genes: SLC15A1 or SLC15A2 Closed in the default model.

3025. Transport of LysCysHis, Extracellular
   H+ [extracellular] + Lysyl-Cysteinyl-Histidine [extracellular] => H+ [cytosol] + Lysyl-Cysteinyl-Histidine [cytosol]
   Genes: SLC15A1 or SLC15A2 Closed in the default model.

3026. Transport of LysGlnPhe, Extracellular
   H+ [extracellular] + Lysyl-Glutaminyl-Phenylalanine [extracellular] => H+ [cytosol] + Lysyl-Glutaminyl-Phenylalanine [cytosol]
   Genes: SLC15A1 or SLC15A2 Closed in the default model.

3027. Transport of LysGluGlu, Extracellular
   H+ [extracellular] + Lysyl-Glutamyl-Glutamate [extracellular] => H+ [cytosol] + Lysyl-Glutamyl-Glutamate [cytosol]
   Genes: SLC15A1 or SLC15A2 Closed in the default model.

3028. Transport of LysLysLys, Extracellular
   H+ [extracellular] + Lysyl-Lysyl-Lysine [extracellular] <=> H+ [cytosol] + Lysyl-Lysyl-Lysine [cytosol]
   Genes: SLC15A1 or SLC15A2

3029. Transport of LysPheIle, Extracellular
   H+ [extracellular] + Lysyl-Phenylalanyl-Isoleucine [extracellular] => H+ [cytosol] + Lysyl-Phenylalanyl-Isoleucine [cytosol]
   Genes: SLC15A1 or SLC15A2 Closed in the default model.

3030. Transport of LysTrpArg, Extracellular
   H+ [extracellular] + Lysyl-Tryptophanyl-Arginine [extracellular] => H+ [cytosol] + Lysyl-Tryptophanyl-Arginine [cytosol]
   Genes: SLC15A1 or SLC15A2 Closed in the default model.

3031. Transport of LystyrIle, Extracellular
   H+ [extracellular] + Lysyl-Tyrosyl-Isoleucine [extracellular] => H+ [cytosol] + Lysyl-Tyrosyl-Isoleucine [cytosol]
   Genes: SLC15A1 or SLC15A2 Closed in the default model.

3032. Transport of LysValPhe, Extracellular
   H+ [extracellular] + Lysyl-Valyl-Phenylalanine [extracellular] => H+ [cytosol] + Lysyl-Valyl-Phenylalanine [cytosol]
   Genes: SLC15A1 or SLC15A2 Closed in the default model.

3033. Transport of LysValTrp, Extracellular
   H+ [extracellular] + Lysyl-Valyl-Tryptophan [extracellular] => H+ [cytosol] + Lysyl-Valyl-Tryptophan [cytosol]
   Genes: SLC15A1 or SLC15A2 Closed in the default model.

3034. Transport of MetArgLeu, Extracellular
   H+ [extracellular] + Methionyl-Arginyl-Leucine [extracellular] => H+ [cytosol] + Methionyl-Arginyl-Leucine [cytosol]
   Genes: SLC15A1 or SLC15A2 Closed in the default model.

3035. Transport of MetAsntyr, Extracellular
   H+ [extracellular] + Methionyl-Asparaginyl-Tyrosine [extracellular] => H+ [cytosol] + Methionyl-Asparaginyl-Tyrosine [cytosol]
   Genes: SLC15A1 or SLC15A2 Closed in the default model.

3036. Transport of MetGlntyr, Extracellular
   H+ [extracellular] + Methionyl-Glutaminyl-Tyrosine [extracellular] => H+ [cytosol] + Methionyl-Glutaminyl-Tyrosine [cytosol]
   Genes: SLC15A1 or SLC15A2 Closed in the default model.

3037. Transport of MetGlyArg, Extracellular
   H+ [extracellular] + Methionyl-Glycyl-Arginine [extracellular] => H+ [cytosol] + Methionyl-Glycyl-Arginine [cytosol]
   Genes: SLC15A1 or SLC15A2 Closed in the default model.

3038. Transport of MetHisLys, Extracellular
   H+ [extracellular] + Methionyl-Histidyl-Lysine [extracellular] => H+ [cytosol] + Methionyl-Histidyl-Lysine [cytosol]
   Genes: SLC15A1 or SLC15A2 Closed in the default model.

3039. Transport of MetMetIle, Extracellular
   H+ [extracellular] + Methionyl-Methionyl-Isoleucine [extracellular] => H+ [cytosol] + Methionyl-Methionyl-Isoleucine [cytosol]
   Genes: SLC15A1 or SLC15A2 Closed in the default model.

3040. Transport of MetPheArg, Extracellular
   H+ [extracellular] + Methionyl-Phenylalanyl-Arginine [extracellular] => H+ [cytosol] + Methionyl-Phenylalanyl-Arginine [cytosol]
   Genes: SLC15A1 or SLC15A2 Closed in the default model.

3041. Transport of MetTrpPhe, Extracellular
   H+ [extracellular] + Methionyl-Tryptophanyl-Phenylalanine [extracellular] => H+ [cytosol] + Methionyl-Tryptophanyl-Phenylalanine [cytosol]
   Genes: SLC15A1 or SLC15A2 Closed in the default model.

3042. Transport of PheAsnMet, Extracellular
   H+ [extracellular] + Phenylalanyl-Asparaginyl-Methionine [extracellular] => H+ [cytosol] + Phenylalanyl-Asparaginyl-Methionine [cytosol]
   Genes: SLC15A1 or SLC15A2 Closed in the default model.

3043. Transport of PheAsp, Extracellular
   H+ [extracellular] + Phenylalanyl-Aspartate [extracellular] => H+ [cytosol] + Phenylalanyl-Aspartate [cytosol]
   Genes: SLC15A1 or SLC15A2 Closed in the default model.

3044. Transport of PheGlnPhe, Extracellular
   H+ [extracellular] + Phenylalanyl-Glutaminyl-Phenylalanine [extracellular] => H+ [cytosol] + Phenylalanyl-Glutaminyl-Phenylalanine [cytosol]
   Genes: SLC15A1 or SLC15A2 Closed in the default model.

3045. Transport of PheLeu, Extracellular
   H+ [extracellular] + Phenylalanyl-Leucine [extracellular] => H+ [cytosol] + Phenylalanyl-Leucine [cytosol]
   Genes: SLC15A1 or SLC15A2 Closed in the default model.

3046. Transport of PheLeuAsp, Extracellular
   H+ [extracellular] + Phenylalanyl-Leucyl-Aspartate [extracellular] => H+ [cytosol] + Phenylalanyl-Leucyl-Aspartate [cytosol]
   Genes: SLC15A1 or SLC15A2 Closed in the default model.

3047. Transport of PheLeuHis, Extracellular
   H+ [extracellular] + Phenylalanyl-Leucyl-Histidine [extracellular] => H+ [cytosol] + Phenylalanyl-Leucyl-Histidine [cytosol]
   Genes: SLC15A1 or SLC15A2 Closed in the default model.

3048. Transport of PheLysAla, Extracellular
   H+ [extracellular] + Phenylalanyl-Lysyl-Alanine [extracellular] => H+ [cytosol] + Phenylalanyl-Lysyl-Alanine [cytosol]
   Genes: SLC15A1 or SLC15A2 Closed in the default model.

3049. Transport of PheLysPro, Extracellular
   H+ [extracellular] + Phenylalanyl-Lysyl-Proline [extracellular] => H+ [cytosol] + Phenylalanyl-Lysyl-Proline [cytosol]
   Genes: SLC15A1 or SLC15A2 Closed in the default model.

3050. Transport of PhePhe, Extracellular
   H+ [extracellular] + Phenylalanyl-Phenylalanine [extracellular] => H+ [cytosol] + Phenylalanyl-Phenylalanine [cytosol]
   Genes: SLC15A1 or SLC15A2 Closed in the default model.

3051. Transport of PhePheAsn, Extracellular
   H+ [extracellular] + Phenylalanyl-Phenylalaninyl-Asparagine [extracellular] => H+ [cytosol] + Phenylalanyl-Phenylalaninyl-Asparagine [cytosol]
   Genes: SLC15A1 or SLC15A2 Closed in the default model.

3052. Transport of PhePheThr, Extracellular
   H+ [extracellular] + Phenylalanyl-Phenylalaninyl-Threonine [extracellular] => H+ [cytosol] + Phenylalanyl-Phenylalaninyl-Threonine [cytosol]
   Genes: SLC15A1 or SLC15A2 Closed in the default model.

3053. Transport of PheProArg, Extracellular
   H+ [extracellular] + Phenylalanyl-Prolyl-Arginine [extracellular] => H+ [cytosol] + Phenylalanyl-Prolyl-Arginine [cytosol]
   Genes: SLC15A1 or SLC15A2 Closed in the default model.

3054. Transport of PheSerTrp, Extracellular
   H+ [extracellular] + Phenylalanyl-Seryl-Tryptophan [extracellular] => H+ [cytosol] + Phenylalanyl-Seryl-Tryptophan [cytosol]
   Genes: SLC15A1 or SLC15A2 Closed in the default model.

3055. Transport of PheThrLys, Extracellular
   H+ [extracellular] + Phenylalanyl-Threonyl-Lysine [extracellular] => H+ [cytosol] + Phenylalanyl-Threonyl-Lysine [cytosol]
   Genes: SLC15A1 or SLC15A2 Closed in the default model.

3056. Transport of PheTrpLeu, Extracellular
   H+ [extracellular] + Phenylalanyl-Tryptophanyl-Leucine [extracellular] => H+ [cytosol] + Phenylalanyl-Tryptophanyl-Leucine [cytosol]
   Genes: SLC15A1 or SLC15A2 Closed in the default model.

3057. Transport of Phetyr, Extracellular
   H+ [extracellular] + Phenylalanyl-Tyrosine [extracellular] => H+ [cytosol] + Phenylalanyl-Tyrosine [cytosol]
   Genes: SLC15A1 or SLC15A2 Closed in the default model.

3058. Transport of PhetyrGln, Extracellular
   H+ [extracellular] + Phenylalanyl-Tyrosinyl-Glutamine [extracellular] => H+ [cytosol] + Phenylalanyl-Tyrosinyl-Glutamine [cytosol]
   Genes: SLC15A1 or SLC15A2 Closed in the default model.

3059. Transport of PhetyrLys, Extracellular
   H+ [extracellular] + Phenylalanyl-Tyrosinyl-Lysine [extracellular] => H+ [cytosol] + Phenylalanyl-Tyrosinyl-Lysine [cytosol]
   Genes: SLC15A1 or SLC15A2 Closed in the default model.

3060. Transport of ProArgAsp, Extracellular
   H+ [extracellular] + Prolyl-Arginyl-Aspartate [extracellular] => H+ [cytosol] + Prolyl-Arginyl-Aspartate [cytosol]
   Genes: SLC15A1 or SLC15A2 Closed in the default model.

3061. Transport of ProArgCys, Extracellular
   H+ [extracellular] + Prolyl-Arginyl-Cysteine [extracellular] => H+ [cytosol] + Prolyl-Arginyl-Cysteine [cytosol]
   Genes: SLC15A1 or SLC15A2 Closed in the default model.

3062. Transport of ProAsnCys, Extracellular
   H+ [extracellular] + Prolyl-Asparaginyl-Cysteine [extracellular] => H+ [cytosol] + Prolyl-Asparaginyl-Cysteine [cytosol]
   Genes: SLC15A1 or SLC15A2 Closed in the default model.

3063. Transport of ProCys, Extracellular
   H+ [extracellular] + Prolyl-Cysteine [extracellular] => H+ [cytosol] + Prolyl-Cysteine [cytosol]
   Genes: SLC15A1 or SLC15A2 Closed in the default model.

3064. Transport of ProGlnPro, Extracellular
   H+ [extracellular] + Prolyl-Glutaminyl-Proline [extracellular] => H+ [cytosol] + Prolyl-Glutaminyl-Proline [cytosol]
   Genes: SLC15A1 or SLC15A2 Closed in the default model.

3065. Transport of ProGluLys, Extracellular
   H+ [extracellular] + Prolyl-Glutamatsyl-Lysine [extracellular] => H+ [cytosol] + Prolyl-Glutamatsyl-Lysine [cytosol]
   Genes: SLC15A1 or SLC15A2 Closed in the default model.

3066. Transport of ProHis, Extracellular
   H+ [extracellular] + Prolyl-Histidine [extracellular] => H+ [cytosol] + Prolyl-Histidine [cytosol]
   Genes: SLC15A1 or SLC15A2 Closed in the default model.

3067. Transport of ProHistyr, Extracellular
   H+ [extracellular] + Prolyl-Histidyl-Tyrosine [extracellular] => H+ [cytosol] + Prolyl-Histidyl-Tyrosine [cytosol]
   Genes: SLC15A1 or SLC15A2 Closed in the default model.

3068. Transport of ProLeuArg, Extracellular
   H+ [extracellular] + Prolyl-Leucyl-Arginine [extracellular] => H+ [cytosol] + Prolyl-Leucyl-Arginine [cytosol]
   Genes: SLC15A1 or SLC15A2 Closed in the default model.

3069. Transport of ProLysPro, Extracellular
   H+ [extracellular] + Prolyl-Lysyl-Proline [extracellular] => H+ [cytosol] + Prolyl-Lysyl-Proline [cytosol]
   Genes: SLC15A1 or SLC15A2 Closed in the default model.

3070. Transport of ProPhe, Extracellular
   H+ [extracellular] + Prolyl-Phenylalanine [extracellular] => H+ [cytosol] + Prolyl-Phenylalanine [cytosol]
   Genes: SLC15A1 or SLC15A2 Closed in the default model.

3071. Transport of ProProArg, Extracellular
   H+ [extracellular] + Prolyl-Prolyl-Arginine [extracellular] => H+ [cytosol] + Prolyl-Prolyl-Arginine [cytosol]
   Genes: SLC15A1 or SLC15A2 Closed in the default model.

3072. Transport of ProProPro, Extracellular
   H+ [extracellular] + Prolyl-Prolyl-Proline [extracellular] => H+ [cytosol] + Prolyl-Prolyl-Proline [cytosol]
   Genes: SLC15A1 or SLC15A2 Closed in the default model.

3073. Transport of ProTrpLys, Extracellular
   H+ [extracellular] + Prolyl-Tryptophanyl-Lysine [extracellular] => H+ [cytosol] + Prolyl-Tryptophanyl-Lysine [cytosol]
   Genes: SLC15A1 or SLC15A2 Closed in the default model.

3074. Transport of ProTrpThr, Extracellular
   H+ [extracellular] + Prolyl-Tryptophanyl-Threonine [extracellular] => H+ [cytosol] + Prolyl-Tryptophanyl-Threonine [cytosol]
   Genes: SLC15A1 or SLC15A2 Closed in the default model.

3075. Transport of ProValGln, Extracellular
   H+ [extracellular] + Prolyl-Valyl-Glutamine [extracellular] => H+ [cytosol] + Prolyl-Valyl-Glutamine [cytosol]
   Genes: SLC15A1 or SLC15A2 Closed in the default model.

3076. Transport of SerArgAla, Extracellular
   H+ [extracellular] + Seryl-Arginyl-Alanine [extracellular] => H+ [cytosol] + Seryl-Arginyl-Alanine [cytosol]
   Genes: SLC15A1 or SLC15A2 Closed in the default model.

3077. Transport of SerArgTrp, Extracellular
   H+ [extracellular] + Seryl-Arginyl-Tryptophan [extracellular] => H+ [cytosol] + Seryl-Arginyl-Tryptophan [cytosol]
   Genes: SLC15A1 or SLC15A2 Closed in the default model.

3078. Transport of SerCysArg, Extracellular
   H+ [extracellular] + Seryl-Cysteinyl-Arginine [extracellular] => H+ [cytosol] + Seryl-Cysteinyl-Arginine [cytosol]
   Genes: SLC15A1 or SLC15A2 Closed in the default model.

3079. Transport of SerGlyGlu, Extracellular
   H+ [extracellular] + Seryl-Glycyl-Glutamate [extracellular] => H+ [cytosol] + Seryl-Glycyl-Glutamate [cytosol]
   Genes: SLC15A1 or SLC15A2 Closed in the default model.

3080. Transport of SerLysHis, Extracellular
   H+ [extracellular] + Seryl-Lysyl-Histidine [extracellular] => H+ [cytosol] + Seryl-Lysyl-Histidine [cytosol]
   Genes: SLC15A1 or SLC15A2 Closed in the default model.

3081. Transport of SerPheLys, Extracellular
   H+ [extracellular] + Seryl-Phenylalanyl-Lysine [extracellular] => H+ [cytosol] + Seryl-Phenylalanyl-Lysine [cytosol]
   Genes: SLC15A1 or SLC15A2 Closed in the default model.

3082. Transport of SerTrpHis, Extracellular
   H+ [extracellular] + Seryl-Tryptophanyl-Histidine [extracellular] => H+ [cytosol] + Seryl-Tryptophanyl-Histidine [cytosol]
   Genes: SLC15A1 or SLC15A2 Closed in the default model.

3083. Transport of ThrArgtyr, Extracellular
   H+ [extracellular] + Threonyl-Arginyl-Tyrosine [extracellular] => H+ [cytosol] + Threonyl-Arginyl-Tyrosine [cytosol]
   Genes: SLC15A1 or SLC15A2 Closed in the default model.

3084. Transport of ThrAsntyr, Extracellular
   H+ [extracellular] + Threonyl-Asparaginyl-Tyrosine [extracellular] => H+ [cytosol] + Threonyl-Asparaginyl-Tyrosine [cytosol]
   Genes: SLC15A1 or SLC15A2 Closed in the default model.

3085. Transport of ThrGlnGlu, Extracellular
   H+ [extracellular] + Threonyl-Glutaminyl-Glutamate [extracellular] => H+ [cytosol] + Threonyl-Glutaminyl-Glutamate [cytosol]
   Genes: SLC15A1 or SLC15A2 Closed in the default model.

3086. Transport of ThrGlntyr, Extracellular
   H+ [extracellular] + Threonyl-Glutaminyl-Tyrosine [extracellular] => H+ [cytosol] + Threonyl-Glutaminyl-Tyrosine [cytosol]
   Genes: SLC15A1 or SLC15A2 Closed in the default model.

3087. Transport of ThrHisHis, Extracellular
   H+ [extracellular] + Threonyl-Histidinyl-Histidine [extracellular] => H+ [cytosol] + Threonyl-Histidinyl-Histidine [cytosol]
   Genes: SLC15A1 or SLC15A2 Closed in the default model.

3088. Transport of ThrIleArg, Extracellular
   H+ [extracellular] + Threonyl-Isoleucyl-Arginine [extracellular] => H+ [cytosol] + Threonyl-Isoleucyl-Arginine [cytosol]
   Genes: SLC15A1 or SLC15A2 Closed in the default model.

3089. Transport of ThrMetArg, Extracellular
   H+ [extracellular] + Threonyl-Methionyl-Arginine [extracellular] => H+ [cytosol] + Threonyl-Methionyl-Arginine [cytosol]
   Genes: SLC15A1 or SLC15A2 Closed in the default model.

3090. Transport of ThrPheArg, Extracellular
   H+ [extracellular] + Threonyl-Phenylalanyl-Arginine [extracellular] => H+ [cytosol] + Threonyl-Phenylalanyl-Arginine [cytosol]
   Genes: SLC15A1 or SLC15A2 Closed in the default model.

3091. Transport of ThrSerArg, Extracellular
   H+ [extracellular] + Threonyl-Seryl-Arginine [extracellular] => H+ [cytosol] + Threonyl-Seryl-Arginine [cytosol]
   Genes: SLC15A1 or SLC15A2 Closed in the default model.

3092. Transport of ThrThrArg, Extracellular
   H+ [extracellular] + Threonyl-Threonyl-Arginine [extracellular] => H+ [cytosol] + Threonyl-Threonyl-Arginine [cytosol]
   Genes: SLC15A1 or SLC15A2 Closed in the default model.

3093. Transport of ThrtyrMet, Extracellular
   H+ [extracellular] + Threonyl-Tyrosyl-Methionine [extracellular] => H+ [cytosol] + Threonyl-Tyrosyl-Methionine [cytosol]
   Genes: SLC15A1 or SLC15A2 Closed in the default model.

3094. Transport of TrpAlaPro, Extracellular
   H+ [extracellular] + Tryptophanyl-Alanyl-Proline [extracellular] => H+ [cytosol] + Tryptophanyl-Alanyl-Proline [cytosol]
   Genes: SLC15A1 or SLC15A2 Closed in the default model.

3095. Transport of TrpArgAla, Extracellular
   H+ [extracellular] + Tryptophanyl-Arginyl-Alanine [extracellular] => H+ [cytosol] + Tryptophanyl-Arginyl-Alanine [cytosol]
   Genes: SLC15A1 or SLC15A2 Closed in the default model.

3096. Transport of TrpAspAsp, Extracellular
   H+ [extracellular] + Tryptophanyl-Aspartyl-Aspartate [extracellular] => H+ [cytosol] + Tryptophanyl-Aspartyl-Aspartate [cytosol]
   Genes: SLC15A1 or SLC15A2 Closed in the default model.

3097. Transport of TrpGlnGln, Extracellular
   H+ [extracellular] + Tryptophanyl-Glutaminyl-Glutamine [extracellular] => H+ [cytosol] + Tryptophanyl-Glutaminyl-Glutamine [cytosol]
   Genes: SLC15A1 or SLC15A2 Closed in the default model.

3098. Transport of TrpGluGly, Extracellular
   H+ [extracellular] + Tryptophanyl-Glutamyl-Glycine [extracellular] => H+ [cytosol] + Tryptophanyl-Glutamyl-Glycine [cytosol]
   Genes: SLC15A1 or SLC15A2 Closed in the default model.

3099. Transport of TrpGluLeu, Extracellular
   H+ [extracellular] + Tryptophanyl-Glutamyl-Leucine [extracellular] => H+ [cytosol] + Tryptophanyl-Glutamyl-Leucine [cytosol]
   Genes: SLC15A1 or SLC15A2 Closed in the default model.

3100. Transport of TrpGluPro, Extracellular
   H+ [extracellular] + Tryptophanyl-Glutamyl-Proline [extracellular] => H+ [cytosol] + Tryptophanyl-Glutamyl-Proline [cytosol]
   Genes: SLC15A1 or SLC15A2 Closed in the default model.

3101. Transport of TrpGlutyr, Extracellular
   H+ [extracellular] + Tryptophanyl-Glutamyl-Tyrosine [extracellular] => H+ [cytosol] + Tryptophanyl-Glutamyl-Tyrosine [cytosol]
   Genes: SLC15A1 or SLC15A2 Closed in the default model.

3102. Transport of TrpGlyLeu, Extracellular
   H+ [extracellular] + Tryptophanyl-Glycyl-Leucine [extracellular] => H+ [cytosol] + Tryptophanyl-Glycyl-Leucine [cytosol]
   Genes: SLC15A1 or SLC15A2 Closed in the default model.

3103. Transport of TrpGlyPhe, Extracellular
   H+ [extracellular] + Tryptophanyl-Glycyl-Phenylalanine [extracellular] => H+ [cytosol] + Tryptophanyl-Glycyl-Phenylalanine [cytosol]
   Genes: SLC15A1 or SLC15A2 Closed in the default model.

3104. Transport of TrpGlyVal, Extracellular
   H+ [extracellular] + Tryptophanyl-Glycyl-Valine [extracellular] => H+ [cytosol] + Tryptophanyl-Glycyl-Valine [cytosol]
   Genes: SLC15A1 or SLC15A2 Closed in the default model.

3105. Transport of TrpHisMet, Extracellular
   H+ [extracellular] + Tryptophanyl-Histidyl-Methionine [extracellular] => H+ [cytosol] + Tryptophanyl-Histidyl-Methionine [cytosol]
   Genes: SLC15A1 or SLC15A2 Closed in the default model.

3106. Transport of TrpIleLys, Extracellular
   H+ [extracellular] + Tryptophanyl-Isoleucyl-Lysine [extracellular] => H+ [cytosol] + Tryptophanyl-Isoleucyl-Lysine [cytosol]
   Genes: SLC15A1 or SLC15A2 Closed in the default model.

3107. Transport of TrpIleTrp, Extracellular
   H+ [extracellular] + Tryptophanyl-Isoleucyl-Tryptophan [extracellular] => H+ [cytosol] + Tryptophanyl-Isoleucyl-Tryptophan [cytosol]
   Genes: SLC15A1 or SLC15A2 Closed in the default model.

3108. Transport of TrpLeuVal, Extracellular
   H+ [extracellular] + Tryptophanyl-Leucyl-Valine [extracellular] => H+ [cytosol] + Tryptophanyl-Leucyl-Valine [cytosol]
   Genes: SLC15A1 or SLC15A2 Closed in the default model.

3109. Transport of TrpLys, Extracellular
   H+ [extracellular] + Tryptophanyl-Lysine [extracellular] => H+ [cytosol] + Tryptophanyl-Lysine [cytosol]
   Genes: SLC15A1 or SLC15A2 Closed in the default model.

3110. Transport of TrpMetArg, Extracellular
   H+ [extracellular] + Tryptophanyl-Methionyl-Arginine [extracellular] => H+ [cytosol] + Tryptophanyl-Methionyl-Arginine [cytosol]
   Genes: SLC15A1 or SLC15A2 Closed in the default model.

3111. Transport of TrpMetVal, Extracellular
   H+ [extracellular] + Tryptophanyl-Methionyl-Valine [extracellular] => H+ [cytosol] + Tryptophanyl-Methionyl-Valine [cytosol]
   Genes: SLC15A1 or SLC15A2 Closed in the default model.

3112. Transport of TrpPhe, Extracellular
   H+ [extracellular] + Tryptophanyl-Phenylalanine [extracellular] => H+ [cytosol] + Tryptophanyl-Phenylalanine [cytosol]
   Genes: SLC15A1 or SLC15A2 Closed in the default model.

3113. Transport of TrpProGly, Extracellular
   H+ [extracellular] + Tryptophanyl-Prolyl-Glycine [extracellular] => H+ [cytosol] + Tryptophanyl-Prolyl-Glycine [cytosol]
   Genes: SLC15A1 or SLC15A2 Closed in the default model.

3114. Transport of TrpProLeu, Extracellular
   H+ [extracellular] + Tryptophanyl-Prolyl-Leucine [extracellular] => H+ [cytosol] + Tryptophanyl-Prolyl-Leucine [cytosol]
   Genes: SLC15A1 or SLC15A2 Closed in the default model.

3115. Transport of TrpProVal, Extracellular
   H+ [extracellular] + Tryptophanyl-Prolyl-Valine [extracellular] => H+ [cytosol] + Tryptophanyl-Prolyl-Valine [cytosol]
   Genes: SLC15A1 or SLC15A2 Closed in the default model.

3116. Transport of TrpSertyr, Extracellular
   H+ [extracellular] + Tryptophanyl-Seryl-Tyrosine [extracellular] => H+ [cytosol] + Tryptophanyl-Seryl-Tyrosine [cytosol]
   Genes: SLC15A1 or SLC15A2 Closed in the default model.

3117. Transport of TrpThrGlu, Extracellular
   H+ [extracellular] + Tryptophanyl-Threonyl-Glutamate [extracellular] => H+ [cytosol] + Tryptophanyl-Threonyl-Glutamate [cytosol]
   Genes: SLC15A1 or SLC15A2 Closed in the default model.

3118. Transport of TrpThrIle, Extracellular
   H+ [extracellular] + Tryptophanyl-Threonyl-Isoleucine [extracellular] => H+ [cytosol] + Tryptophanyl-Threonyl-Isoleucine [cytosol]
   Genes: SLC15A1 or SLC15A2 Closed in the default model.

3119. Transport of TrpThrtyr, Extracellular
   H+ [extracellular] + Tryptophanyl-Threonyl-Tyrosine [extracellular] => H+ [cytosol] + Tryptophanyl-Threonyl-Tyrosine [cytosol]
   Genes: SLC15A1 or SLC15A2 Closed in the default model.

3120. Transport of TrptyrGln, Extracellular
   H+ [extracellular] + Tryptophanyl-Tyrosyl-Glutamine [extracellular] => H+ [cytosol] + Tryptophanyl-Tyrosyl-Glutamine [cytosol]
   Genes: SLC15A1 or SLC15A2 Closed in the default model.

3121. Transport of Trptyrtyr, Extracellular
   H+ [extracellular] + Tryptophanyl-Tyrosyl-Tyrosine [extracellular] => H+ [cytosol] + Tryptophanyl-Tyrosyl-Tyrosine [cytosol]
   Genes: SLC15A1 or SLC15A2 Closed in the default model.

3122. Transport of TrpValAsp, Extracellular
   H+ [extracellular] + Tryptophanyl-Valyl-Aspartate [extracellular] => H+ [cytosol] + Tryptophanyl-Valyl-Aspartate [cytosol]
   Genes: SLC15A1 or SLC15A2 Closed in the default model.

3123. Transport of TyrAla, Extracellular
   H+ [extracellular] + Tyrosyl-Alanine [extracellular] => H+ [cytosol] + Tyrosyl-Alanine [cytosol]
   Genes: SLC15A1 or SLC15A2 Closed in the default model.

3124. Transport of TyrAlaPhe, Extracellular
   H+ [extracellular] + Tyrosyl-Alaninyl-Phenylalanine [extracellular] => H+ [cytosol] + Tyrosyl-Alaninyl-Phenylalanine [cytosol]
   Genes: SLC15A1 or SLC15A2 Closed in the default model.

3125. Transport of TyrArgGlu, Extracellular
   H+ [extracellular] + Tyrosyl-Arginyl-Glutamate [extracellular] => H+ [cytosol] + Tyrosyl-Arginyl-Glutamate [cytosol]
   Genes: SLC15A1 or SLC15A2 Closed in the default model.

3126. Transport of TyrArgSer, Extracellular
   H+ [extracellular] + Tyrosyl-Arginyl-Serine [extracellular] => H+ [cytosol] + Tyrosyl-Arginyl-Serine [cytosol]
   Genes: SLC15A1 or SLC15A2 Closed in the default model.

3127. Transport of TyrAspArg, Extracellular
   H+ [extracellular] + Tyrosyl-Aspartyl-Arginine [extracellular] => H+ [cytosol] + Tyrosyl-Aspartyl-Arginine [cytosol]
   Genes: SLC15A1 or SLC15A2 Closed in the default model.

3128. Transport of TyrCysGly, Extracellular
   H+ [extracellular] + Tyrosyl-Cysteinyl-Glycine [extracellular] => H+ [cytosol] + Tyrosyl-Cysteinyl-Glycine [cytosol]
   Genes: SLC15A1 or SLC15A2 Closed in the default model.

3129. Transport of TyrCysThr, Extracellular
   H+ [extracellular] + Tyrosyl-Cysteinyl-Threonine [extracellular] => H+ [cytosol] + Tyrosyl-Cysteinyl-Threonine [cytosol]
   Genes: SLC15A1 or SLC15A2 Closed in the default model.

3130. Transport of TyrGlu, Extracellular
   H+ [extracellular] + Tyrosyl-Glutamate [extracellular] => H+ [cytosol] + Tyrosyl-Glutamate [cytosol]
   Genes: SLC15A1 or SLC15A2 Closed in the default model.

3131. Transport of TyrLeuArg, Extracellular
   H+ [extracellular] + Tyrosyl-Leucyl-Arginine [extracellular] => H+ [cytosol] + Tyrosyl-Leucyl-Arginine [cytosol]
   Genes: SLC15A1 or SLC15A2 Closed in the default model.

3132. Transport of TyrPhetyr, Extracellular
   H+ [extracellular] + Tyrosyl-Phenylalanyl-Tyrosine [extracellular] => H+ [cytosol] + Tyrosyl-Phenylalanyl-Tyrosine [cytosol]
   Genes: SLC15A1 or SLC15A2 Closed in the default model.

3133. Transport of TyrThr, Extracellular
   H+ [extracellular] + Tyrosyl-Threonine [extracellular] => H+ [cytosol] + Tyrosyl-Threonine [cytosol]
   Genes: SLC15A1 or SLC15A2 Closed in the default model.

3134. Transport of TyrTrpPhe, Extracellular
   H+ [extracellular] + Tyrosyl-Tryptophanyl-Phenylalanine [extracellular] => H+ [cytosol] + Tyrosyl-Tryptophanyl-Phenylalanine [cytosol]
   Genes: SLC15A1 or SLC15A2 Closed in the default model.

3135. Transport of Tyrtyr, Extracellular
   H+ [extracellular] + Tyrosyl-Tyrosine [extracellular] => H+ [cytosol] + Tyrosyl-Tyrosine [cytosol]
   Genes: SLC15A1 or SLC15A2 Closed in the default model.

3136. Transport of TyrValMet, Extracellular
   H+ [extracellular] + Tyrosyl-Valyl-Methionine [extracellular] => H+ [cytosol] + Tyrosyl-Valyl-Methionine [cytosol]
   Genes: SLC15A1 or SLC15A2 Closed in the default model.

3137. Transport of ValArgGly, Extracellular
   H+ [extracellular] + Valyl-Arginyl-Glycine [extracellular] => H+ [cytosol] + Valyl-Arginyl-Glycine [cytosol]
   Genes: SLC15A1 or SLC15A2 Closed in the default model.

3138. Transport of ValHisAsn, Extracellular
   H+ [extracellular] + Valyl-Histidyl-Asparagine [extracellular] => H+ [cytosol] + Valyl-Histidyl-Asparagine [cytosol]
   Genes: SLC15A1 or SLC15A2 Closed in the default model.

3139. Transport of ValLeuPhe, Extracellular
   H+ [extracellular] + Valyl-Leucyl-Phenylalanine [extracellular] => H+ [cytosol] + Valyl-Leucyl-Phenylalanine [cytosol]
   Genes: SLC15A1 or SLC15A2 Closed in the default model.

3140. Transport of ValLystyr, Extracellular
   H+ [extracellular] + Valyl-Lysyl-Tyrosine [extracellular] => H+ [cytosol] + Valyl-Lysyl-Tyrosine [cytosol]
   Genes: SLC15A1 or SLC15A2 Closed in the default model.

3141. Transport of ValPheArg, Extracellular
   H+ [extracellular] + Valyl-Phenylalanyl-Arginine [extracellular] => H+ [cytosol] + Valyl-Phenylalanyl-Arginine [cytosol]
   Genes: SLC15A1 or SLC15A2 Closed in the default model.

3142. Transport of ValProTrp, Extracellular
   H+ [extracellular] + Valyl-Prolyl-Tryptophan [extracellular] => H+ [cytosol] + Valyl-Prolyl-Tryptophan [cytosol]
   Genes: SLC15A1 or SLC15A2 Closed in the default model.

3143. Transport of ValSerArg, Extracellular
   H+ [extracellular] + Valyl-Seryl-Arginine [extracellular] => H+ [cytosol] + Valyl-Seryl-Arginine [cytosol]
   Genes: SLC15A1 or SLC15A2 Closed in the default model.

3144. Transport of ValTrpPhe, Extracellular
   H+ [extracellular] + Valyl-Tryptophanyl-Phenylalanine [extracellular] => H+ [cytosol] + Valyl-Tryptophanyl-Phenylalanine [cytosol]
   Genes: SLC15A1 or SLC15A2 Closed in the default model.

3145. Transport of ValTrpVal, Extracellular
   H+ [extracellular] + Valyl-Tryptophanyl-Valine [extracellular] => H+ [cytosol] + Valyl-Tryptophanyl-Valine [cytosol]
   Genes: SLC15A1 or SLC15A2 Closed in the default model.

3146. Transport of ValVal, Extracellular
   H+ [extracellular] + Valyl-Valine [extracellular] => H+ [cytosol] + Valyl-Valine [cytosol]
   Genes: SLC15A1 or SLC15A2 Closed in the default model.

3147. Transport of TrpGlyAsp, Extracellular
   H+ [extracellular] + Tryptophanyl-Glycyl-Aspartate [extracellular] => H+ [cytosol] + Tryptophanyl-Glycyl-Aspartate [cytosol]
   Genes: SLC15A1 or SLC15A2 Closed in the default model.

3148. Transport of 1-Gamma-Linolenoyl-Cholesterol, Cholesterol-Ester (18:3, Delta 6, 9, 12)
   1-Gamma-Linolenoyl-Cholesterol, Cholesterol-Ester (18:3, Delta 6, 9, 12) [extracellular] <=> 1-Gamma-Linolenoyl-Cholesterol, Cholesterol-Ester (18:3, Delta 6, 9, 12) [cytosol]

3149. Intracellular Transport of 1-Gamma-Linolenoyl-Cholesterol, Cholesterol-Ester (18:3, Delta 6, 9, 12)
   1-Gamma-Linolenoyl-Cholesterol, Cholesterol-Ester (18:3, Delta 6, 9, 12) [cytosol] <=> 1-Gamma-Linolenoyl-Cholesterol, Cholesterol-Ester (18:3, Delta 6, 9, 12) [lysosome]

3150. Transport of 1-Gamma-Linolenoyl-Cholesterol, Cholesterol-Ester (18:2, Delta 9, 12)
   1-Linoleoyl-Cholesterol, Cholesterol-Ester (18:2, Delta 9, 12) [extracellular] <=> 1-Linoleoyl-Cholesterol, Cholesterol-Ester (18:2, Delta 9, 12) [cytosol]

3151. Intracellular Transport of 1-Linoleoyl-Cholesterol, Cholesterol-Ester (18:2, Delta 9, 12)
   1-Linoleoyl-Cholesterol, Cholesterol-Ester (18:2, Delta 9, 12) [cytosol] <=> 1-Linoleoyl-Cholesterol, Cholesterol-Ester (18:2, Delta 9, 12) [lysosome]

3152. Transport of 1-Vaccenoyl-Cholesterol, Cholesterol-Ester (18:1, Delta 11)
   1-Vaccenoyl-Cholesterol, Cholesterol-Ester (18:1, Delta 11) [extracellular] <=> 1-Vaccenoyl-Cholesterol, Cholesterol-Ester (18:1, Delta 11) [cytosol]

3153. Intracellular Transport of 1-Vaccenoyl-Cholesterol, Cholesterol-Ester (18:1, Delta 11)
   1-Vaccenoyl-Cholesterol, Cholesterol-Ester (18:1, Delta 11) [cytosol] <=> 1-Vaccenoyl-Cholesterol, Cholesterol-Ester (18:1, Delta 11) [lysosome]

3154. Transport of 1-Timnodnoyl-Cholesterol, Cholesterol-Ester (20:5, Delta 5, 8, 11, 14, 17)
   1-Timnodnoyl-Cholesterol, Cholesterol-Ester (20:5, Delta 5,8,11,14,17) [extracellular] <=> 1-Timnodnoyl-Cholesterol, Cholesterol-Ester (20:5, Delta 5,8,11,14,17) [cytosol]

3155. Intracellular Transport of 1-Timnodnoyl-Cholesterol, Cholesterol-Ester (20:5, Delta 5, 8, 11, 14, 17)
   1-Timnodnoyl-Cholesterol, Cholesterol-Ester (20:5, Delta 5,8,11,14,17) [cytosol] <=> 1-Timnodnoyl-Cholesterol, Cholesterol-Ester (20:5, Delta 5,8,11,14,17) [lysosome]

3156. Transport of Cholesteryl Arachidonate, Cholesterol-Ester (20:4, Delta 5, 8, 11, 14)
   Cholesteryl Arachidonate, Cholesterol-Ester (20:4, Delta 5,8,11,14) [extracellular] <=> Cholesteryl Arachidonate, Cholesterol-Ester (20:4, Delta 5,8,11,14) [cytosol]

3157. Intracellular Transport of Cholesteryl Arachidonate, Cholesterol-Ester (20:4, Delta 5, 8, 11, 14)
   Cholesteryl Arachidonate, Cholesterol-Ester (20:4, Delta 5,8,11,14) [cytosol] <=> Cholesteryl Arachidonate, Cholesterol-Ester (20:4, Delta 5,8,11,14) [lysosome]

3158. Transport of Cholesteryl Docosahexanoate, Cholesterol-Ester (22:6, Delta 4, 7, 10, 13, 16, 19)
   Cholesteryl Docosahexanoate, Cholesterol-Ester (22:6, Delta 4,7,10,13,16,19) [extracellular] <=> Cholesteryl Docosahexanoate, Cholesterol-Ester (22:6, Delta 4,7,10,13,16,19) [cytosol]

3159. Intracellular Transport of Cholesteryl Docosahexanoate, Cholesterol-Ester (22:6, Delta 4, 7, 10, 13, 16, 19)
   Cholesteryl Docosahexanoate, Cholesterol-Ester (22:6, Delta 4,7,10,13,16,19) [cytosol] <=> Cholesteryl Docosahexanoate, Cholesterol-Ester (22:6, Delta 4,7,10,13,16,19) [lysosome]

3160. Transport of 3-Hydroxy Butyryl Carnitine
   3-Hydroxy Butyryl Carnitine [extracellular] => 3-Hydroxy Butyryl Carnitine [cytosol] Closed in the default model.

3161. Transport of 3-Hydroxydodecanoylcarnitine
   3-Hydroxydodecanoylcarnitine [extracellular] <=> 3-Hydroxydodecanoylcarnitine [cytosol]

3162. Transport of 3-Hydroxydecanoylcarnitine
   3-Hydroxydecanoylcarnitine [extracellular] => 3-Hydroxydecanoylcarnitine [cytosol] Closed in the default model.

3163. Transport of 3-Hydroxyhexadecenoylcarnitine
   3-Hydroxyhexadecenoylcarnitine [extracellular] <=> 3-Hydroxyhexadecenoylcarnitine [cytosol]

3164. Transport of 3-Hydroxyhexadecanoylcarnitine
   3-Hydroxyhexadecanoylcarnitine [extracellular] => 3-Hydroxyhexadecanoylcarnitine [cytosol] Closed in the default model.

3165. Transport of 3-Hydroxy-Isovaleryl Carnitine
   3-Hydroxy-Isovaleryl Carnitine [extracellular] <=> 3-Hydroxy-Isovaleryl Carnitine [cytosol]

3166. Transport of 3-Hydroxyoctadecadienoylcarnitine
   3-Hydroxyoctadecadienoylcarnitine [extracellular] <=> 3-Hydroxyoctadecadienoylcarnitine [cytosol]

3167. Transport of 3-Hydroxyoctadecanoyl Carnitine
   3-Hydroxyoctadecanoyl Carnitine [extracellular] <=> 3-Hydroxyoctadecanoyl Carnitine [cytosol]

3168. Transport of 3-Hydroxy-Octadecenoyl Carnitine
   3-Hydroxy-Octadecenoyl Carnitine [extracellular] => 3-Hydroxy-Octadecenoyl Carnitine [cytosol] Closed in the default model.

3169. Transport of 3-Hydroxy-Tetradecanoyl Carnitine
   3-Hydroxy-Tetradecanoyl Carnitine [extracellular] <=> 3-Hydroxy-Tetradecanoyl Carnitine [cytosol]

3170. Transport of 3-Hydroxy Tetradecenoyl-7-Carnitine
   3-Hydroxy Tetradecenoyl-7-Carnitine [extracellular] <=> 3-Hydroxy Tetradecenoyl-7-Carnitine [cytosol]

3171. Transport of 3-Hydroxy Trans7, 10-Hexadecadienoyl Carnitine
   3-Hydroxy Trans7,10-Hexadecadienoyl Carnitine [extracellular] <=> 3-Hydroxy Trans7,10-Hexadecadienoyl Carnitine [cytosol]

3172. Transport of 3-Hydroxy Trans5, 8Tetradecadienoyl Carnitine
   3-Hydroxy Trans5,8Tetradecadienoyl Carnitine [extracellular] <=> 3-Hydroxy Trans5,8Tetradecadienoyl Carnitine [cytosol]

3173. Transport of Decenoyl Carnitine
   Decenoyl Carnitine [extracellular] => Decenoyl Carnitine [cytosol] Closed in the default model.

3174. Transport of Decanoyl Carnitine
   Decanoyl Carnitine [extracellular] <=> Decanoyl Carnitine [cytosol]

3175. Transport of Sebacoyl Carnitine
   Sebacoyl Carnitine [extracellular] <=> Sebacoyl Carnitine [cytosol]

3176. Transport of Dodecanedioyl Carnitine
   Dodecanedioyl Carnitine [extracellular] <=> Dodecanedioyl Carnitine [cytosol]

3177. Transport of Hexadecanedioic Acid Mono-L-Carnitine Ester
   Hexadecanedioic Acid Mono-L-Carnitine Ester [extracellular] <=> Hexadecanedioic Acid Mono-L-Carnitine Ester [cytosol]

3178. Transport of Malonyl Carnitine
   Malonyl Carnitine [extracellular] => Malonyl Carnitine [cytosol] Closed in the default model.

3179. Transport of Succinyl Carnitine
   Succinyl Carnitine [extracellular] => Succinyl Carnitine [cytosol] Closed in the default model.

3180. Transport of Tiglyl Carnitine
   Tiglyl Carnitine [extracellular] <=> Tiglyl Carnitine [cytosol]

3181. Transport of Glutaryl Carnitine
   Glutaryl Carnitine [extracellular] <=> Glutaryl Carnitine [cytosol]

3182. Transport of Adipoyl Carnitine
   Adipoyl Carnitine [extracellular] <=> Adipoyl Carnitine [cytosol]

3183. Transport of Octenoyl Carnitine
   Octenoyl Carnitine [extracellular] => Octenoyl Carnitine [cytosol] Closed in the default model.

3184. Transport of Octanoyl Carnitine
   L-octanoylcarnitine [extracellular] <=> L-octanoylcarnitine [cytosol]

3185. Transport of Suberyl Carnitine
   Suberyl Carnitine [extracellular] <=> Suberyl Carnitine [cytosol]

3186. Transport of Lauroyl Carnitine
   Lauroyl Carnitine [extracellular] => Lauroyl Carnitine [cytosol] Closed in the default model.

Subsystem: Transport reactions